# Lysine degradation - Streptomyces noursei ATCC 11455
KEGG pathway snr00310
Organism: Streptomyces noursei ATCC 11455 (Prokaryotes > Bacteria > Actinomycetota > Streptomyces)
The steps and any description are KEGG's general ones. This genome's genes are matched to them by orthology.
Class: Metabolism > Amino acid metabolism

## Lysine degradation, bacteria, L-lysine => glutarate => succinate/acetyl-CoA (module M00957, partly present)
(1) L-Lysine => 5-Aminopentanamide. L-Lysine + Oxygen <=> 5-Aminopentanamide + CO2 + H2O (R00449, EC 1.13.12.2). Catalysed by lysine 2-monooxygenase: SNOUR_33165.
(2) 5-Aminopentanamide => 5-Aminopentanoate. 5-Aminopentanamide + H2O <=> 5-Aminopentanoate + Ammonia (R02273, EC 3.5.1.30). Catalysed by 5-aminopentanamidase: SNOUR_33160.
(3) 5-Aminopentanoate <=> 5-Oxopentanoate. 5-Aminopentanoate + 2-Oxoglutarate <=> 5-Oxopentanoate + L-Glutamate (R02274, EC 2.6.1.48). Catalysed by 4-aminobutyrate aminotransferase / (S)-3-amino-2-methylpropionate transaminase / 5-aminovalerate transaminase: gabT (SNOUR_13385).
(4) 5-Oxopentanoate <=> Glutarate. 5-Oxopentanoate + NAD+ + H2O <=> Glutarate + NADH + H+ (R02401, EC 1.2.1.20). Catalysed by succinate-semialdehyde dehydrogenase / glutarate-semialdehyde dehydrogenase: gabD1 (SNOUR_08645), gabD2 (SNOUR_17530).
(5) Glutarate + 2-Oxoglutarate => (S)-2-Hydroxyglutarate + Succinate. Reaction R12216. No gene is listed for this step.
(6) (S)-2-Hydroxyglutarate => 2-Oxoglutarate. (S)-2-Hydroxyglutarate + Quinone <=> 2-Oxoglutarate + Hydroquinone (R12217, EC 1.1.5.13). Catalysed by (S)-2-hydroxyglutarate dehydrogenase: lhgO (SNOUR_22405).
(7) From the product of step 4: Glutarate => Glutaryl-CoA. Reaction R13035. No gene is listed for this step.
(8) Glutaryl-CoA => Crotonoyl-CoA. Glutaryl-CoA + Electron-transferring flavoprotein <=> Crotonoyl-CoA + Reduced electron-transferring flavoprotein + CO2 (R02488, EC 1.3.8.6). Catalysed by glutaryl-CoA dehydrogenase: SNOUR_31570.
(9) Crotonoyl-CoA => (S)-3-Hydroxybutanoyl-CoA. (S)-3-Hydroxybutanoyl-CoA <=> Crotonoyl-CoA + H2O (R03026, EC 4.2.1.17). Catalysed by enoyl-CoA hydratase: SNOUR_09735, SNOUR_14405; 3-hydroxyacyl-CoA dehydrogenase / enoyl-CoA hydratase / 3-hydroxybutyryl-CoA epimerase: SNOUR_09060.
(10) (S)-3-Hydroxybutanoyl-CoA <=> Acetoacetyl-CoA. (S)-3-Hydroxybutanoyl-CoA + NAD+ <=> Acetoacetyl-CoA + NADH + H+ (R01975, EC 1.1.1.35). Catalysed by 3-hydroxyacyl-CoA dehydrogenase / enoyl-CoA hydratase / 3-hydroxybutyryl-CoA epimerase: SNOUR_09060.
(11) Acetoacetyl-CoA => Acetyl-CoA. 2 Acetyl-CoA <=> CoA + Acetoacetyl-CoA (R00238, EC 2.3.1.16, 2.3.1.9). Catalysed by acetyl-CoA C-acetyltransferase: SNOUR_09065, SNOUR_14640, SNOUR_24970, SNOUR_34140; acetyl-CoA acyltransferase: SNOUR_05125, SNOUR_28620.

## Further reactions
L-Lysine <=> D-Lysine (R00460, EC 5.1.1.10). Catalysed by amino-acid racemase: SNOUR_37935.
L-2-Aminoadipate 6-semialdehyde <=> L-2-Aminoadipate (R13037). Catalysed by L-aminoadipate-semialdehyde dehydrogenase: SNOUR_33915.
Enzyme N6-(dihydrolipoyl)lysine => Enzyme N6-(lipoyl)lysine. Enzyme N6-(dihydrolipoyl)lysine + NAD+ <=> Enzyme N6-(lipoyl)lysine + NADH + H+ (R07618, EC 1.8.1.4). Catalysed by dihydrolipoyl dehydrogenase: SNOUR_29490, lpd (SNOUR_37990).
Cadaverine => 5-Aminopentanal. Cadaverine + 2-Oxoglutarate <=> 5-Aminopentanal + L-Glutamate (R12214, EC 2.6.1.82). Catalysed by putrescine aminotransferase: SNOUR_41225.
4-Trimethylammoniobutanal => 4-Trimethylammoniobutanoate. 4-Trimethylammoniobutanal + NAD+ + H2O <=> 4-Trimethylammoniobutanoate + NADH + H+ (R03283, EC 1.2.1.3). Catalysed by aldehyde dehydrogenase (NAD+): SNOUR_02060, SNOUR_03305, dhaS (SNOUR_16710), yfmT (SNOUR_19205), SNOUR_28660, SNOUR_31775.
